One subsystem of AGORA2 Escherichia coli 99 0814, a genome-scale metabolic model of Escherichia coli 99 0814, version 2.01: 11 reactions and 10 genes.

reaction | equation | compartment | EC | gene rule | PMID
1-Phosphatidyl-1D-Myo-Inositol-3, 4-Bisphosphate 4-Phosphohydrolase | H2O + 1-phosphatidyl-1D-myo-inositol 3,4-bisphosphate(5-) → 1-phosphatidyl-1D-myo-inositol 3-phosphate(3-) + phosphate | cytosol | 3.1.3.66 | BC51_RS00915 | -
Inositol-1, 4, 5-Trisphosphate 3-Kinase | ATP + 1D-myo-inositol 1,4,5-trisphosphate(6-) → ADP + H+ + 1D-myo-inositol 1,3,4,5-tetrakisphosphate(8-) | cytosol | - | WP_000570541.1 or BC51_RS18085 | -
Inositol-1, 3, 4, 5-Trisphosphate 5-Phosphatase | H2O + 1D-myo-inositol 1,3,4,5-tetrakisphosphate(8-) → 1D-myo-inositol 1,3,4-trisphosphate(6-) + phosphate | cytosol | - | WP_000589487.1 | -
Inositol-1, 4, 5-Trisphosphate 5-Phosphatase | H2O + 1D-myo-inositol 1,4,5-trisphosphate(6-) → (1R,2R,3R,4R,5R,6S)-2,3,5,6-tetrahydroxy-4-(phosphonatooxy)cyclohexyl phosphate + phosphate | cytosol | - | WP_000589487.1 | -
Myo-Inositol 1-Phosphatase | H2O + 1D-myo-inositol 1-phosphate(2-) → myo-inositol + phosphate | cytosol | 3.1.3.25 | BC51_RS09050 | -
Inositol-3, 4-Bisphosphate 4-Phosphatase | H2O + 1D-myo-Inositol 3,4-bisphosphate → 1D-myo-inositol 3-phosphate(2-) + phosphate | cytosol | 3.1.3.66 | BC51_RS00915 | -
Myo-Inositol 3-Phosphatase | H2O + 1D-myo-inositol 3-phosphate(2-) → myo-inositol + phosphate | cytosol | 3.1.3.25 | BC51_RS09050 | -
Myo-Inositol 4-Phosphatase | H2O + 1D-myo-inositol 4-phosphate(2-) → myo-inositol + phosphate | cytosol | 3.1.3.25 | BC51_RS09050 | -
myo-Inositol-hexakisphosphate 6-phosphohydrolase | H2O + myo-inositol hexakisphosphate(12-) ⇌ myo-inositol 1,3,4,5,6-pentakisphosphate(10-) + phosphate | cytosol | - | WP_001132955.1 or BC51_RS00190 | -
Phosphatidylinositol-3,4,5-trisphosphate 3-phosphohydrolase | H2O + 1-phosphatidyl-1D-myo-inositol 3,4,5-trisphosphate(7-) ⇌ phosphatidylinositol 4,5-bisphosphate + phosphate | cytosol | - | WP_000491488.1 | -
ATP:1-phosphatidyl-1D-myo-inositol-4-phosphate 5-phosphotransferase | ATP + 1-phosphatidyl-1D-myo-inositol 4-phosphate(3-) ⇌ ADP + H+ + phosphatidylinositol 4,5-bisphosphate | cytosol | - | WP_000818618.1 or WP_000193393.1 | -

Subsystem: Inositol phosphate metabolism